Cysteine and methionine metabolism in Coprobacter fastidiosus (metagenomic species pangenome msp_0139)
Subsystem of Gut microbiome atlas model msp_0139, a genome-scale metabolic model of Coprobacter fastidiosus (metagenomic species pangenome msp_0139). It holds 30 reactions.
The model file names no subsystems; reactions are grouped by the subsystem or pathway that their identifiers have in BiGG, VMH, KEGG or MetaCyc, so a group may be only a fragment of its pathway.

- Acetyl-CoA + L-Serine -> CoA + O-Acetyl-L-serine in the cytosol. serine O-acetyltransferase (EC 2.3.1.30), no gene assigned.
- H2S + O-Acetyl-L-serine -> Acetate + H+ + L-Cysteine in the cytosol. O3-Acetyl-L-serine acetate-lyase (adding hydrogen sulfide) (EC 2.5.1.47, 2.5.1.65, 4.2.99.8), no gene assigned.
- L-Cysteine + O-Acetyl-L-homoserine <-> Acetate + Cystathionine in the cytosol. O-Acetyl-L-homoserine succinate-lyase (adding cysteine) (EC 2.5.1.49, 4.2.99.9), no gene assigned.
- H2O + L-Cysteine -> NH3 + Pyruvate + H2S in the cytosol. L-Cysteine L-homocysteine-lyase (deaminating) (EC 4.1.99.1, 4.4.1.1, 4.4.1.8), no gene assigned.
- H2O + L-Cystine <-> NH3 + Pyruvate + Thiocysteine in the cytosol. L-Cystine Lysteine-lyase (deaminating) (EC 4.4.1.1, 4.4.1.8), no gene assigned.
- H2S + O-Acetyl-L-homoserine -> Acetate + H+ + Homocysteine in the cytosol. O-Acetyl-L-homoserine acetate-lyase (adding methanethiol) (EC 2.5.1.49, 4.2.99.8, 4.2.99.10), no gene assigned.
- 5-Methyltetrahydrofolate + Homocysteine -> L-Methionine + Tetrahydrofolate in the cytosol. 5-Methyltetrahydrofolate:L-homocysteine S-methyltransferase (EC 2.1.1.13, 2.1.1.14), no gene assigned.
- H2O + ATP + L-Methionine <-> Phosphate + PPi + S-Adenosyl-L-methionine in the cytosol. ATP:L-methione S-adenosyltransferase (EC 2.5.1.6), no gene assigned.
- S-Adenosyl-L-methionine + H+ -> CO2 + S-Adenosylmethioninamine in the cytosol. S-Adenosyl-L-methionine carboxy-lyase (EC 4.1.1.50), no gene assigned.
- Putrescine + S-Adenosylmethioninamine -> H+ + 5-Methylthioadenosine + Spermidine in the cytosol. S-Adenosylmethioninamine:putrescine 3-aminopropyltransferase (EC 2.5.1.16), no gene assigned.
- H2O + 5-Methylthioadenosine <-> Adenine + 5-Methylthio-D-ribose in the cytosol. Methylthioadenosine methylthioribohydrolase (EC 3.2.2.16, 3.2.2.9), no gene assigned.
- H2O + S-Adenosyl-homocysteine <-> Adenine + S-Ribosylhomocysteine in the cytosol. S-Adenosyl-L-homocysteine homocysteinylribohydrolase (EC 3.2.2.9), no gene assigned.
- ATP + 5-Methylthio-D-ribose -> ADP + methylthioribose-1-phosphate in the cytosol. ATP:S5-methyl-5-thio-D-ribose 1-phosphotransferase (EC 2.7.1.100), no gene assigned.
- methylthioribose-1-phosphate <-> methylthioribulose-1-phosphate in the cytosol. 5-Methylthio-5-deoxy-D-ribose-1-phosphate ketol-isomerase (EC 5.3.1.23), no gene assigned.
- methylthioribulose-1-phosphate -> H2O + 2,3-diketo5-methylthio-1-phosphopentane in the cytosol. S-Methyl-5-thio-D-ribulose-1-phosphate hydro-lyase (EC 4.2.1.109), no gene assigned.
- S-Adenosyl-L-methionine + DNA cytosine -> S-Adenosyl-homocysteine + H+ + DNA 5-methylcytosine in the cytosol. S-Adenosyl-L-methionine:DNA (cytosine-5-)-methyltransferase (EC 2.1.1.37), no gene assigned.
- H2O + L-Methionine <-> NH3 + 2-Oxobutyrate + MTTL in the cytosol. L-Methionine methanethiol-lyase (deaminating) (EC 4.4.1.11), no gene assigned.
- L-Glutamate + 4-methylthio 2-oxobutyrate <-> 2-Oxoglutarate + L-Methionine in the cytosol. 2-keto-4-methylthiobutyrate transamination (EC 2.6.1.5, 2.6.1.57), no gene assigned.
- 2-Oxoglutarate + L-Cysteine <-> L-Glutamate + Mercaptopyruvate in the cytosol. L-Cysteine:2-oxoglutarate aminotransferase (EC 2.6.1.3, 2.6.1.1), no gene assigned.
- 2-Oxoglutarate + L-Cysteate <-> L-Glutamate + 3-Sulfopyruvate in the cytosol. L-Cysteate:2-oxoglutarate aminotransferase (EC 2.6.1.1), no gene assigned.
- L-Glutamate + 3-Sulfinopyruvate -> 2-Oxoglutarate + 3-Sulfinoalanine in the cytosol. 3-Sulfino-L-alanine:2-oxoglutarate aminotransferase (EC 2.6.1.1), no gene assigned.
- H+ + 3-Sulfinoalanine <-> L-Alanine + Sulfur dioxide in the cytosol. 3-Sulfino-L-alanine 4-carboxy-lyase (EC 4.1.1.12), no gene assigned.
- NADH + H+ + 3-Sulfopyruvate -> NAD + (2R)-3-Sulfolactate in the cytosol. (R)-2-hydroxyacid:NAD+ oxidoreductase (EC 1.1.1.272), no gene assigned.
- NADH + H+ + Mercaptopyruvate -> NAD + 3-Mercaptolactate in the cytosol. 3-Mercaptolactate:NAD+ oxidoreductase (EC 1.1.1.27), no gene assigned.
- H2S + O-Succinyl-L-homoserine -> Succinate + H+ + Homocysteine in the cytosol. O-Succinyl-L-homoserine succinate-lyase (adding cysteine) (EC 2.5.1.48, 4.2.99.9, 2.5.1.-), no gene assigned.
- L-Serine <-> H2O + Dehydroalanine in the cytosol. L-Serine hydro-lyase (deaminating) (EC 4.3.1.17), no gene assigned.
- Acetyl-CoA + L-Homoserine -> CoA + O-Acetyl-L-homoserine in the cytosol. Acetyl-CoA:L-homoserine O-acetyltransferase (EC 2.3.1.31), no gene assigned.
- H2S2O3 + O-Acetyl-L-homoserine + trdrd -> Acetate + Sulfite + Homocysteine + trdox in the cytosol. O-Acetyl-L-homoserine acetate-lyase (adding methanethiol) (EC 2.5.1.49), no gene assigned.
- Succinyl-CoA + L-Homoserine -> CoA + O-Succinyl-L-homoserine in the cytosol. Succinyl-CoA:L-homoserine O-succinyltransferase (EC 2.3.1.46), no gene assigned.
- H2O + O-Succinyl-L-homoserine -> NH3 + Succinate + H+ + 2-Oxobutyrate in the cytosol. O-Succinyl-L-homoserine succinate-lyase (adding cysteine) (EC 2.5.1.48, 4.2.99.9), no gene assigned.